One subsystem of P2_A11 (Mvgnu/glyclact), a genome-scale metabolic model of an organism or community that the file does not name: 8 reactions and 11 genes.
The model file names no subsystems; reactions are grouped by the subsystem or pathway that their identifiers have in BiGG, VMH, KEGG or MetaCyc, so a group may be only a fragment of its pathway.

1. Aminopyrimidine aminohydrolase
   H2O + Thiamin → 4-Amino-5-hydroxymethyl-2-methylpyrimidine + 4-Methyl-5-(2-hydroxyethyl)-thiazole + H+  (cytosol)

2. 4-(cytidine 5'-diphospho)-2-C-methyl-D-erythritol kinase
   4-(cytidine 5'-diphospho)-2-C-methyl-D-erythritol + ATP → 2-phospho-4-(cytidine 5'-diphospho)-2-C-methyl-D-erythritol + ADP + H+  (cytosol)

3. Pantothenate kinase
   ATP + (R)-Pantothenate → D-4'-Phosphopantothenate + ADP + H+  (cytosol)

4. Staphyloferrin A Mediated Iron Acquisition
   Fe2+ + Staphyloferrin A ⇌ Iron bound extracellular staphyloferrin A  (extracellular space)
   Genes: BBACCPMK_03177

5. Staphyloferrin B Mediated Iron Acquisition
   Fe2+ + Staphyloferrin B ⇌ Iron bound extracellular staphyloferrin B  (extracellular space)
   Genes: BBACCPMK_03177

6. Hydrogen peroxide reductase (thioredoxin), EC 1.11.1.15, 1.11.1.16
   Hydrogen peroxide + Reduced thioredoxin → 2 H2O + Oxidized thioredoxin  (cytosol)
   Genes: BBACCPMK_01353 or BBACCPMK_01992 or BBACCPMK_02441 or (BBACCPMK_01071 and BBACCPMK_01192) or (BBACCPMK_01192 and BBACCPMK_01723) or (BBACCPMK_01192 and BBACCPMK_02441) or (BBACCPMK_00679 and BBACCPMK_01071 and BBACCPMK_01457) or (BBACCPMK_00679 and BBACCPMK_01457 and BBACCPMK_01723) or (BBACCPMK_01071 and BBACCPMK_01456 and BBACCPMK_01457) or (BBACCPMK_01456 and BBACCPMK_01457 and BBACCPMK_01723)

7. GcvH-L complex ADP ribosylation
   N-Lipoyl gcvh-L protein + NAD+ → N-Lipoyl ADP-ribose gcvh-L protein + Nicotinamide  (cytosol)

8. GcvH-L complex reverse ADP ribosylation
   N-Lipoyl ADP-ribose gcvh-L protein + H2O → ADPribose + N-Lipoyl gcvh-L protein + H+  (cytosol)
   Genes: BBACCPMK_03661

Genes: BBACCPMK_03661, BBACCPMK_03177, BBACCPMK_01353, BBACCPMK_01992, BBACCPMK_02441, BBACCPMK_01071, BBACCPMK_01192, BBACCPMK_01723, BBACCPMK_00679, BBACCPMK_01457, BBACCPMK_01456

Subsystem: Cofactor and Prosthetic Group Metabolism